A KEGG organism pathway
Organism: Paenibacillus sp. URB8-2 (Prokaryotes > Bacteria > Bacilli > Paenibacillus)
The steps and any description are KEGG's general ones. This genome's genes are matched to them by orthology.
Only part of this genome's gene assignments is listed here.

## Reaction sequence 1
1. Phosphoenolpyruvate + CO2 => Oxaloacetate. Orthophosphate + Oxaloacetate <=> H2O + Phosphoenolpyruvate + CO2 (R00345, EC 4.1.1.31). Catalysed by phosphoenolpyruvate carboxylase: ppc (PUR_45790).
2. Oxaloacetate => (S)-Malate. (S)-Malate + NAD+ <=> Oxaloacetate + NADH + H+ (R00342, EC 1.1.1.37). Catalysed by malate dehydrogenase: mdh (PUR_19160).

## Reaction sequence 2 (genes listed for only part of it)
1. CO2 + D-Ribulose 1,5-bisphosphate => 3-Phospho-D-glycerate. Reaction R00024.
2. 3-Phospho-D-glycerate => 3-Phospho-D-glyceroyl phosphate. ATP + 3-Phospho-D-glycerate <=> ADP + 3-Phospho-D-glyceroyl phosphate (R01512, EC 2.7.2.3). Catalysed by phosphoglycerate kinase: pgk (PUR_01610).
3. 3-Phospho-D-glyceroyl phosphate => D-Glyceraldehyde 3-phosphate. D-Glyceraldehyde 3-phosphate + Orthophosphate + NAD+ <=> 3-Phospho-D-glyceroyl phosphate + NADH + H+ (R01061, EC 1.2.1.12). Catalysed by glyceraldehyde 3-phosphate dehydrogenase (phosphorylating): gap (PUR_01600).
4. D-Glyceraldehyde 3-phosphate <=> Glycerone phosphate (R01015, EC 5.3.1.1). Catalysed by triosephosphate isomerase (TIM): tpiA (PUR_01620).
5. D-Glyceraldehyde 3-phosphate + Glycerone phosphate => D-Fructose 1,6-bisphosphate. D-Fructose 1,6-bisphosphate <=> Glycerone phosphate + D-Glyceraldehyde 3-phosphate (R01068, EC 4.1.2.13). Catalysed by fructose-bisphosphate aldolase, class II: PUR_01110.
6. D-Fructose 1,6-bisphosphate => D-Fructose 6-phosphate. D-Fructose 1,6-bisphosphate + H2O <=> D-Fructose 6-phosphate + Orthophosphate (R00762, EC 3.1.3.11). Catalysed by fructose-1,6-bisphosphatase II: fbp (PUR_11260).
7. D-Fructose 6-phosphate + D-Glyceraldehyde 3-phosphate <=> D-Erythrose 4-phosphate + D-Xylulose 5-phosphate (R01067, EC 2.2.1.1). Catalysed by transketolase: tkt (PUR_12840).
8. D-Erythrose 4-phosphate + Glycerone phosphate => Sedoheptulose 1,7-bisphosphate. Sedoheptulose 1,7-bisphosphate <=> Glycerone phosphate + D-Erythrose 4-phosphate (R01829, EC 4.1.2.13). Catalysed by fructose-bisphosphate aldolase, class II: PUR_01110.
9. From the product of step 7: D-Erythrose 4-phosphate + D-Fructose 6-phosphate => Sedoheptulose 7-phosphate + D-Glyceraldehyde 3-phosphate. Sedoheptulose 7-phosphate + D-Glyceraldehyde 3-phosphate <=> D-Erythrose 4-phosphate + D-Fructose 6-phosphate (R08575, EC 2.2.1.2). Catalysed by transaldolase: tal2 (PUR_24410).
10. From the product of step 8: Sedoheptulose 1,7-bisphosphate => Sedoheptulose 7-phosphate. Reaction R01845.
11. Sedoheptulose 7-phosphate + D-Glyceraldehyde 3-phosphate <=> D-Ribose 5-phosphate + D-Xylulose 5-phosphate (R01641, EC 2.2.1.1). Catalysed by transketolase: tkt.
12. D-Ribose 5-phosphate <=> D-Ribulose 5-phosphate (R01056, EC 5.3.1.6). Catalysed by ribose 5-phosphate isomerase A: rpiA_1 (PUR_24460), rpiA_2 (PUR_32150).
13. From the product of step 11: D-Xylulose 5-phosphate => D-Ribulose 5-phosphate. D-Ribulose 5-phosphate <=> D-Xylulose 5-phosphate (R01529, EC 5.1.3.1). Catalysed by ribulose-phosphate 3-epimerase: rpe_1 (PUR_09940), rpe_2 (PUR_24110), PUR_38860.
14. D-Ribulose 5-phosphate => D-Ribulose 1,5-bisphosphate. Reaction R01523.

## Further reactions
* Pyruvate => Phosphoenolpyruvate. ATP + Pyruvate + Orthophosphate <=> AMP + Phosphoenolpyruvate + Diphosphate (R00206, EC 2.7.9.1). Catalysed by pyruvate, orthophosphate dikinase: PUR_11310.

Name of this pathway: Carbon fixation in photosynthetic organisms - Paenibacillus sp. URB8-2
KEGG pathway paub00710
Class: Metabolism > Energy metabolism

## Modules complete in this genome
* CAM (Crassulacean acid metabolism), dark (M00168)
